Cardiolipin Biosynthesis CL(i-13:0/a-15:0/a-13:0/i-18:0)[rac] (SMP0363822)

Organism: Homo sapiens
Category: Metabolite Pathway / Metabolic

Description
Cardiolipin (CL) is an important component of the inner mitochondrial membrane where it constitutes about 20% of the total lipid composition. It is essential for the optimal function of numerous enzymes that are involved in mitochondrial energy metabolism (Wikipedia). Cardiolipin biosynthesis occurs mainly in the mitochondria, but there also exists an alternative synthesis route for CDP-diacylglycerol that takes place in the endoplasmic reticulum. This second route may supplement this pathway. All membrane-localized enzymes are coloured dark green in the image. First, dihydroxyacetone phosphate (or glycerone phosphate) from glycolysis is used by the cytosolic enzyme glycerol-3-phosphate dehydrogenase [NAD(+)] to synthesize sn-glycerol 3-phosphate. Second, the mitochondrial outer membrane enzyme glycerol-3-phosphate acyltransferase esterifies an acyl-group to the sn-1 position of sn-glycerol 3-phosphate to form 1-acyl-sn-glycerol 3-phosphate (lysophosphatidic acid or LPA). Third, the enzyme 1-acyl-sn-glycerol-3-phosphate acyltransferase converts LPA into phosphatidic acid (PA or 1,2-diacyl-sn-glycerol 3-phosphate) by esterifying an acyl-group to the sn-2 position of the glycerol backbone. PA is then transferred to the inner mitochondrial membrane to continue cardiolipin synthesis. Fourth, magnesium-dependent phosphatidate cytidylyltransferase catalyzes the conversion of PA into CDP-diacylglycerol. Fifth, CDP-diacylglycerol--glycerol-3-phosphate 3-phosphatidyltransferase synthesizes phosphatidylglycerophosphate (PGP). Sixth, phosphatidylglycerophosphatase and protein-tyrosine phosphatase dephosphorylates PGP to form phosphatidylglycerol (PG). Last, cardiolipin synthase catalyzes the synthesis of cardiolipin by transferring a phosphatidyl group from a second CDP-diacylglycerol to PG. It requires a divalent metal cation cofactor.

Reactions among these elements
1. Dihydroxyacetone phosphate + NADH => Glycerol 3-phosphate + NAD; catalyst: Glycerol-3-phosphate dehydrogenase [NAD(+)], cytoplasmic (GPD1)
2. Isotridecanoyl-CoA + Glycerol 3-phosphate => Coenzyme A + LysoPA(i-13:0/0:0); catalyst: Glycerol-3-phosphate acyltransferase (GPAM)
3. LysoPA(i-13:0/0:0) + Anteisopentadecanoyl-CoA => PA(i-13:0/a-15:0) + Coenzyme A; catalyst: 1-Acyl-sn-glycerol-3-phosphate acyltransferase epsilon (AGPAT5)
4. Cytidine triphosphate + PA(i-13:0/a-15:0) => Pyrophosphate + CDP-DG(i-13:0/a-15:0); catalyst: Phosphatidate cytidylyltransferase 2 (CDS2)
5. CDP-DG(i-13:0/a-15:0) + Glycerol 3-phosphate => PGP(i-13:0/a-15:0) + Cytidine monophosphate; catalyst: CDP-diacylglycerol--glycerol-3-phosphate 3-phosphatidyltransferase, mitochondrial (PGS1)

Proteins
Glycerol-3-phosphate dehydrogenase [NAD(+)], cytoplasmic (GPD1, P21695); 1-Acyl-sn-glycerol-3-phosphate acyltransferase epsilon (AGPAT5, Q9NUQ2); Phosphatidate cytidylyltransferase 2 (CDS2, O95674); CDP-diacylglycerol--glycerol-3-phosphate 3-phosphatidyltransferase, mitochondrial (PGS1, Q32NB8); Phosphatidylglycerophosphatase and protein-tyrosine phosphatase 1 (PTPMT1, Q8WUK0); Cardiolipin synthase (CRLS1, Q9UJA2); Glycerol-3-phosphate acyltransferase

Genes in the diagram
GPAM

Metabolites
Anteisopentadecanoyl-CoA; CDP-DG(a-13:0/i-18:0); CDP-DG(i-13:0/a-15:0); Coenzyme A; Cytidine monophosphate; Cytidine triphosphate; Dihydroxyacetone phosphate; Glycerol 3-phosphate; Hydrogen Ion; Isotridecanoyl-CoA; LysoPA(i-13:0/0:0); NAD; NADH; PA(i-13:0/a-15:0); PG(16:0/16:0); PGP(i-13:0/a-15:0); Phosphate; Pyrophosphate; Water

References
PMID 16678169, PMID 21173190, PMID 22409430, PMID 16460752, PMID 24549054, PMID 7772607, PMID 14702039, PMID 17974005